A KEGG organism pathway
Organism: Pseudomonas putida ND6 (Prokaryotes > Bacteria > other Gammaproteobacteria > Pseudomonas) (part 1 of 3)
Projected from a reference pathway through KEGG orthologs, so not all of it need apply to this organism.

[Reaction sequence 1]
1) Catechol <=> 2-Hydroxymuconate semialdehyde. Catechol + Oxygen <=> 2-Hydroxymuconate semialdehyde (R00816, EC 1.13.11.2). Catalysed by catechol 2,3-dioxygenase: nahH (ND089).
2) 2-Hydroxymuconate semialdehyde <=> 2-Hydroxymuconate. 2-Hydroxymuconate semialdehyde + NAD+ + H2O <=> 2-Hydroxymuconate + NADH + H+ (R02762, EC 1.2.1.85). Catalysed by aminomuconate-semialdehyde/2-hydroxymuconate-6-semialdehyde dehydrogenase: nahI (ND088).
3) 2-Hydroxymuconate <=> gamma-Oxalocrotonate (R03966, EC 5.3.2.6). Catalysed by 4-oxalocrotonate tautomerase: nahJ (ND082), YSA_00566, YSA_10900.
4) gamma-Oxalocrotonate <=> 2-Hydroxy-2,4-pentadienoate. gamma-Oxalocrotonate <=> 2-Hydroxy-2,4-pentadienoate + CO2 (R02602, EC 4.1.1.77). Catalysed by 2-oxo-3-hexenedioate decarboxylase: nahK (ND083).
Alternative to steps 2-4: 2-Hydroxymuconate semialdehyde <=> 2-Hydroxy-2,4-pentadienoate. 2-Hydroxy-2,4-pentadienoate + Formate <=> 2-Hydroxymuconate semialdehyde + H2O (R02604, EC 3.7.1.9). Catalysed by 2-hydroxymuconate-semialdehyde hydrolase: nahN (ND087).
5) 2-Hydroxy-2,4-pentadienoate <=> 4-Hydroxy-2-oxopentanoate. 2-Hydroxy-2,4-pentadienoate + H2O <=> 4-Hydroxy-2-oxopentanoate (R02601, EC 4.2.1.80). Catalysed by 2-keto-4-pentenoate hydratase: YSA_00251; 2-oxopent-4-enoate/cis-2-oxohex-4-enoate hydratase: nahL (ND086).
6) 4-Hydroxy-2-oxopentanoate <=> Pyruvate + Acetaldehyde. Acetaldehyde + Pyruvate <=> 4-Hydroxy-2-oxopentanoate (R00750, EC 4.1.3.39). Catalysed by 4-hydroxy-2-oxovalerate/4-hydroxy-2-oxohexanoate aldolase: nahM (ND084).
7) Acetaldehyde <=> Acetyl-CoA. Acetaldehyde + CoA + NAD+ <=> Acetyl-CoA + NADH + H+ (R00228, EC 1.2.1.10). Catalysed by acetaldehyde/propanal dehydrogenase: nahO (ND085).
8) New starting compound: 4-Methylcatechol <=> 2-Hydroxy-5-methyl-cis,cis-muconic semialdehyde. 4-Methylcatechol + Oxygen <=> 2-Hydroxy-5-methyl-cis,cis-muconic semialdehyde (R05295, EC 1.13.11.2). Catalysed by catechol 2,3-dioxygenase: nahH.
9) 2-Hydroxy-5-methyl-cis,cis-muconic semialdehyde <=> 2-Hydroxy-5-methyl-cis,cis-muconate. 2-Hydroxy-5-methyl-cis,cis-muconic semialdehyde + NAD+ + H2O <=> 2-Hydroxy-5-methyl-cis,cis-muconate + NADH + H+ (R05353, EC 1.2.1.85). Catalysed by aminomuconate-semialdehyde/2-hydroxymuconate-6-semialdehyde dehydrogenase: nahI.
10) 2-Hydroxy-5-methyl-cis,cis-muconate <=> 2-Oxo-5-methyl-cis-muconate (R05389, EC 5.3.2.6). Catalysed by 4-oxalocrotonate tautomerase: nahJ, YSA_00566, YSA_10900.
11) 2-Oxo-5-methyl-cis-muconate <=> 2-Hydroxy-cis-hex-2,4-dienoate. 2-Oxo-5-methyl-cis-muconate <=> 2-Hydroxy-cis-hex-2,4-dienoate + CO2 (R05374, EC 4.1.1.77). Catalysed by 2-oxo-3-hexenedioate decarboxylase: nahK.
Alternative to steps 9-11: 2-Hydroxy-5-methyl-cis,cis-muconic semialdehyde <=> 2-Hydroxy-cis-hex-2,4-dienoate. 2-Hydroxy-5-methyl-cis,cis-muconic semialdehyde + H2O <=> Formate + 2-Hydroxy-cis-hex-2,4-dienoate (R05865, EC 3.7.1.9). Catalysed by 2-hydroxymuconate-semialdehyde hydrolase: nahN.
12) 2-Hydroxy-cis-hex-2,4-dienoate <=> 4-Hydroxy-2-oxohexanoic acid. 2-Hydroxy-cis-hex-2,4-dienoate + H2O <=> 4-Hydroxy-2-oxohexanoic acid (R05864, EC 4.2.1.132). Catalysed by 2-oxopent-4-enoate/cis-2-oxohex-4-enoate hydratase: nahL.
13) 4-Hydroxy-2-oxohexanoic acid <=> Pyruvate + Propanal. Propanal + Pyruvate <=> 4-Hydroxy-2-oxohexanoic acid (R05298, EC 4.1.3.43). Catalysed by 4-hydroxy-2-oxovalerate/4-hydroxy-2-oxohexanoate aldolase: nahM.
14) Propanal <=> Propanoyl-CoA. Propanal + NAD+ + CoA <=> Propanoyl-CoA + NADH + H+ (R09097, EC 1.2.1.87). Catalysed by acetaldehyde/propanal dehydrogenase: nahO.

[Reaction sequence 2]
1) beta-D-Glucose 6-phosphate <=> D-Glucono-1,5-lactone 6-phosphate. beta-D-Glucose 6-phosphate + NADP+ <=> D-Glucono-1,5-lactone 6-phosphate + NADPH + H+ (R02736, EC 1.1.1.363, 1.1.1.49). Catalysed by glucose-6-phosphate 1-dehydrogenase: YSA_04938, YSA_07124, YSA_08703. Alternatively: beta-D-Glucose 6-phosphate + NAD+ <=> D-Glucono-1,5-lactone 6-phosphate + NADH + H+ (R10907, EC 1.1.1.363). Catalysed by glucose-6-phosphate 1-dehydrogenase: YSA_04938, YSA_07124, YSA_08703.
2) D-Glucono-1,5-lactone 6-phosphate <=> 6-Phospho-D-gluconate. D-Glucono-1,5-lactone 6-phosphate + H2O <=> 6-Phospho-D-gluconate (R02035, EC 3.1.1.31). Catalysed by 6-phosphogluconolactonase: YSA_07125; 6-phosphogluconolactonase: YSA_01743.
3) 6-Phospho-D-gluconate <=> D-Ribulose 5-phosphate. 6-Phospho-D-gluconate + NADP+ <=> D-Ribulose 5-phosphate + CO2 + NADPH + H+ (R01528, EC 1.1.1.44). Catalysed by 6-phosphogluconate dehydrogenase: YSA_08701. Alternatively: 6-Phospho-D-gluconate + NAD+ <=> D-Ribulose 5-phosphate + CO2 + NADH + H+ (R10221, EC 1.1.1.343). Catalysed by 6-phosphogluconate dehydrogenase: YSA_08701.
4) D-Ribulose 5-phosphate <=> D-Xylulose 5-phosphate (R01529, EC 5.1.3.1). Catalysed by ribulose-phosphate 3-epimerase: YSA_05841.
5) From the product of step 3: D-Ribulose 5-phosphate <=> D-Ribose 5-phosphate. D-Ribose 5-phosphate <=> D-Ribulose 5-phosphate (R01056, EC 5.3.1.6). Catalysed by ribose 5-phosphate isomerase A: YSA_04428.
6) D-Ribose 5-phosphate + D-Xylulose 5-phosphate <=> Sedoheptulose 7-phosphate + D-Glyceraldehyde 3-phosphate. Sedoheptulose 7-phosphate + D-Glyceraldehyde 3-phosphate <=> D-Ribose 5-phosphate + D-Xylulose 5-phosphate (R01641, EC 2.2.1.1). Catalysed by transketolase: YSA_04026, YSA_04973, YSA_04975.
7) Sedoheptulose 7-phosphate + D-Glyceraldehyde 3-phosphate <=> D-Erythrose 4-phosphate + D-Fructose 6-phosphate (R08575, EC 2.2.1.2). Catalysed by transaldolase: YSA_01447.
8) D-Erythrose 4-phosphate + D-Xylulose 5-phosphate <=> D-Fructose 6-phosphate + D-Glyceraldehyde 3-phosphate. D-Fructose 6-phosphate + D-Glyceraldehyde 3-phosphate <=> D-Erythrose 4-phosphate + D-Xylulose 5-phosphate (R01067, EC 2.2.1.1). Catalysed by transketolase: YSA_04026, YSA_04973, YSA_04975.
9) D-Fructose 6-phosphate <=> alpha-D-Glucose 6-phosphate. alpha-D-Glucose 6-phosphate <=> D-Fructose 6-phosphate (R13199, EC 5.3.1.9). Catalysed by glucose-6-phosphate isomerase: YSA_02143, YSA_03363.
10) alpha-D-Glucose 6-phosphate <=> beta-D-Glucose 6-phosphate (R02739, EC 5.1.3.15, 5.3.1.9). Catalysed by glucose-6-phosphate 1-epimerase: YSA_04898; glucose-6-phosphate isomerase: YSA_02143, YSA_03363.

[Reaction sequence 3]
1) L-Lysine <=> 5-Aminopentanamide. L-Lysine + Oxygen <=> 5-Aminopentanamide + CO2 + H2O (R00449, EC 1.13.12.2). Catalysed by lysine 2-monooxygenase: YSA_05771.
2) 5-Aminopentanamide <=> 5-Aminopentanoate. 5-Aminopentanamide + H2O <=> 5-Aminopentanoate + Ammonia (R02273, EC 3.5.1.30). Catalysed by 5-aminopentanamidase: YSA_05768.
3) 5-Aminopentanoate <=> 5-Oxopentanoate. 5-Aminopentanoate + 2-Oxoglutarate <=> 5-Oxopentanoate + L-Glutamate (R02274, EC 2.6.1.48). Catalysed by 5-aminovalerate/4-aminobutyrate aminotransferase: YSA_05412.
4) 5-Oxopentanoate <=> Glutarate. 5-Oxopentanoate + NAD+ + H2O <=> Glutarate + NADH + H+ (R02401, EC 1.2.1.20). Catalysed by succinate-semialdehyde dehydrogenase / glutarate-semialdehyde dehydrogenase: YSA_05409.
5) Glutarate + 2-Oxoglutarate <=> (S)-2-Hydroxyglutarate + Succinate. Glutarate + 2-Oxoglutarate + Oxygen <=> (S)-2-Hydroxyglutarate + Succinate + CO2 (R12216, EC 1.14.11.64). Catalysed by glutarate dioxygenase: YSA_10038.
6) (S)-2-Hydroxyglutarate <=> 2-Oxoglutarate. (S)-2-Hydroxyglutarate + Quinone <=> 2-Oxoglutarate + Hydroquinone (R12217, EC 1.1.5.13). Catalysed by (S)-2-hydroxyglutarate dehydrogenase: YSA_10040.
7) From the product of step 4: Glutarate <=> Glutaryl-CoA. Glutarate + Succinyl-CoA <=> Glutaryl-CoA + Succinate (R13035, EC 2.8.3.-). Catalysed by glutaryl-CoA transferase: YSA_05284.
8) Glutaryl-CoA <=> Crotonoyl-CoA. Glutaryl-CoA + Electron-transferring flavoprotein <=> Crotonoyl-CoA + Reduced electron-transferring flavoprotein + CO2 (R02488, EC 1.3.8.6). Catalysed by glutaryl-CoA dehydrogenase: YSA_05283.
9) Crotonoyl-CoA <=> (S)-3-Hydroxybutanoyl-CoA. (S)-3-Hydroxybutanoyl-CoA <=> Crotonoyl-CoA + H2O (R03026, EC 4.2.1.17). Catalysed by enoyl-CoA hydratase: YSA_01349, YSA_10797; 3-hydroxyacyl-CoA dehydrogenase / enoyl-CoA hydratase / 3-hydroxybutyryl-CoA epimerase / enoyl-CoA isomerase: YSA_01503.
10) (S)-3-Hydroxybutanoyl-CoA <=> Acetoacetyl-CoA. (S)-3-Hydroxybutanoyl-CoA + NAD+ <=> Acetoacetyl-CoA + NADH + H+ (R01975, EC 1.1.1.35). Catalysed by 3-hydroxyacyl-CoA dehydrogenase / enoyl-CoA hydratase / 3-hydroxybutyryl-CoA epimerase / enoyl-CoA isomerase: YSA_01503.
11) Acetoacetyl-CoA <=> Acetyl-CoA. 2 Acetyl-CoA <=> CoA + Acetoacetyl-CoA (R00238, EC 2.3.1.16, 2.3.1.9). Catalysed by acetyl-CoA C-acetyltransferase: YSA_01353, YSA_01683, YSA_03210, YSA_06186, YSA_09377, YSA_10981; acetyl-CoA acyltransferase: YSA_01683, YSA_01501.

[Reaction sequence 4 (genes listed for only part of it)]
1) L-Lysine <=> D-Lysine (R00460, EC 5.1.1.10). Catalysed by amino-acid racemase: YSA_09436.
2) D-Lysine <=> 6-Amino-2-oxohexanoate (R13034). Catalysed by D-lysine oxidase: YSA_00216.
3) 6-Amino-2-oxohexanoate => Delta1-Piperideine-2-carboxylate. 6-Amino-2-oxohexanoate <=> Delta1-Piperideine-2-carboxylate + H2O (R04175). Non-enzymatic.
4) Delta1-Piperideine-2-carboxylate <=> L-Pipecolate. L-Pipecolate + NADP+ <=> Delta1-Piperideine-2-carboxylate + NADPH + H+ (R02203, EC 1.5.1.21). Catalysed by delta1-piperideine-2-carboxylate reductase: YSA_00209.
5) L-Pipecolate <=> (S)-2,3,4,5-Tetrahydropyridine-2-carboxylate. (S)-2,3,4,5-Tetrahydropyridine-2-carboxylate <=> L-Pipecolate (R08414). Catalysed by L-pipecolate oxidase: YSA_04639.
6) (S)-2,3,4,5-Tetrahydropyridine-2-carboxylate => L-2-Aminoadipate 6-semialdehyde. Reaction R02317. No gene is listed for this step.
7) L-2-Aminoadipate 6-semialdehyde <=> L-2-Aminoadipate (R13037). Catalysed by L-aminoadipate-semialdehyde dehydrogenase: YSA_04641.
8) L-2-Aminoadipate <=> 2-Oxoadipate. L-2-Aminoadipate + 2-Oxoglutarate <=> 2-Oxoadipate + L-Glutamate (R01939, EC 2.6.1.39). Catalysed by 2-aminoadipate transaminase: YSA_08628.
9) 2-Oxoadipate <=> (R)-2-Hydroxyglutarate. 2-Oxoadipate + Oxygen <=> (R)-2-Hydroxyglutarate + CO2 (R13011, EC 1.13.11.93). Catalysed by 2-oxoadipate dioxygenase/decarboxylase: YSA_04643.
10) (R)-2-Hydroxyglutarate <=> 2-Oxoglutarate (R13036, EC 1.1.-.-). Catalysed by (R)-2-hydroxyglutarate dehydrogenase: YSA_07913.
11) 2-Oxoglutarate <=> Succinate. Reaction R12216 (YSA_10038), as in step 5 of reaction sequence 3.

[Reaction sequence 5]
1) Benzoate <=> (1R,6S)-1,6-Dihydroxycyclohexa-2,4-diene-1-carboxylate. Benzoate + NADH + H+ + Oxygen <=> (1R,6S)-1,6-Dihydroxycyclohexa-2,4-diene-1-carboxylate + NAD+ (R05621, EC 1.14.12.10). Catalysed by benzoate/toluate 1,2-dioxygenase subunit alpha: YSA_10646; benzoate/toluate 1,2-dioxygenase subunit beta: YSA_10647; benzoate/toluate 1,2-dioxygenase reductase component: YSA_10649.
2) (1R,6S)-1,6-Dihydroxycyclohexa-2,4-diene-1-carboxylate <=> Catechol. (1R,6S)-1,6-Dihydroxycyclohexa-2,4-diene-1-carboxylate + NAD+ <=> Catechol + NADH + CO2 + H+ (R00813, EC 1.3.1.25). Catalysed by dihydroxycyclohexadiene carboxylate dehydrogenase: YSA_10652.
3) New starting compound: Toluate <=> cis-1,2-Dihydroxy-4-methylcyclohexa-3,5-diene-1-carboxylate. Toluate + Oxygen + NADH + H+ <=> cis-1,2-Dihydroxy-4-methylcyclohexa-3,5-diene-1-carboxylate + NAD+ (R05290, EC 1.14.12.-). Catalysed by benzoate/toluate 1,2-dioxygenase subunit alpha: YSA_10646; benzoate/toluate 1,2-dioxygenase subunit beta: YSA_10647; benzoate/toluate 1,2-dioxygenase reductase component: YSA_10649.
4) cis-1,2-Dihydroxy-4-methylcyclohexa-3,5-diene-1-carboxylate <=> 4-Methylcatechol. cis-1,2-Dihydroxy-4-methylcyclohexa-3,5-diene-1-carboxylate + NAD+ <=> 4-Methylcatechol + CO2 + NADH + H+ (R05292, EC 1.3.1.67). Catalysed by dihydroxycyclohexadiene carboxylate dehydrogenase: YSA_10652.
5) New starting compound: o-Toluate <=> 1,2-Dihydroxy-6-methylcyclohexa-3,5-dienecarboxylate. o-Toluate + Oxygen + NADH + H+ <=> 1,2-Dihydroxy-6-methylcyclohexa-3,5-dienecarboxylate + NAD+ (R05428, EC 1.14.12.-). Catalysed by benzoate/toluate 1,2-dioxygenase subunit alpha: YSA_10646; benzoate/toluate 1,2-dioxygenase subunit beta: YSA_10647; benzoate/toluate 1,2-dioxygenase reductase component: YSA_10649.
6) 1,2-Dihydroxy-6-methylcyclohexa-3,5-dienecarboxylate <=> 2,3-Dihydroxytoluene. 1,2-Dihydroxy-6-methylcyclohexa-3,5-dienecarboxylate + NAD+ <=> 2,3-Dihydroxytoluene + NADH + CO2 + H+ (R05314, EC 1.3.1.68). Catalysed by dihydroxycyclohexadiene carboxylate dehydrogenase: YSA_10652.
7) New starting compound: m-Methylbenzoate <=> 1,6-Dihydroxy-5-methylcyclohexa-2,4-dienecarboxylate. m-Methylbenzoate + NADH + Oxygen + H+ <=> 1,6-Dihydroxy-5-methylcyclohexa-2,4-dienecarboxylate + NAD+ (R05665, EC 1.14.12.-). Catalysed by benzoate/toluate 1,2-dioxygenase subunit alpha: YSA_10646; benzoate/toluate 1,2-dioxygenase subunit beta: YSA_10647; benzoate/toluate 1,2-dioxygenase reductase component: YSA_10649.
8) 1,6-Dihydroxy-5-methylcyclohexa-2,4-dienecarboxylate <=> 2,3-Dihydroxytoluene. 1,6-Dihydroxy-5-methylcyclohexa-2,4-dienecarboxylate + NAD+ <=> 2,3-Dihydroxytoluene + CO2 + NADH + H+ (R05309, EC 1.3.1.-). Catalysed by dihydroxycyclohexadiene carboxylate dehydrogenase: YSA_10652.

[Reaction sequence 6]
1) Oxaloacetate + Propanoyl-CoA <=> 2-Methylcitrate. 2-Methylcitrate + CoA <=> Propanoyl-CoA + Oxaloacetate + H2O (R00931, EC 2.3.3.5). Catalysed by 2-methylcitrate synthase: YSA_01158.
2) 2-Methylcitrate <=> 2-Methyl-trans-aconitate. 2-Methylcitrate <=> 2-Methyl-trans-aconitate + H2O (R11263, EC 4.2.1.117). Catalysed by 2-methylcitrate dehydratase (2-methyl-trans-aconitate forming): YSA_01156.
3) 2-Methyl-trans-aconitate <=> (Z)-But-2-ene-1,2,3-tricarboxylate (R11264, EC 5.3.3.-). Catalysed by 2-methylaconitate isomerase: YSA_01153.
Alternative to steps 2-3: 2-Methylcitrate <=> (Z)-But-2-ene-1,2,3-tricarboxylate. 2-Methylcitrate <=> (Z)-But-2-ene-1,2,3-tricarboxylate + H2O (R04424, EC 4.2.1.79). Catalysed by 2-methylcitrate dehydratase: YSA_01152.
4) (Z)-But-2-ene-1,2,3-tricarboxylate <=> (2S,3R)-3-Hydroxybutane-1,2,3-tricarboxylate. (2S,3R)-3-Hydroxybutane-1,2,3-tricarboxylate <=> (Z)-But-2-ene-1,2,3-tricarboxylate + H2O (R04425, EC 4.2.1.99). Catalysed by aconitate hydratase 2 / 2-methylisocitrate dehydratase: YSA_01150; aconitate hydratase A / 2-methylisocitrate dehydratase: YSA_01552.
5) (2S,3R)-3-Hydroxybutane-1,2,3-tricarboxylate <=> Succinate. (2S,3R)-3-Hydroxybutane-1,2,3-tricarboxylate <=> Pyruvate + Succinate (R00409, EC 4.1.3.30). Catalysed by isocitrate/methylisocitrate lyase: YSA_08612; methylisocitrate lyase: YSA_01160.
6) Succinate <=> Fumarate. Quinone + Succinate <=> Hydroquinone + Fumarate (R02164, EC 1.3.5.1). Catalysed by succinate dehydrogenase flavoprotein subunit: YSA_08437; succinate dehydrogenase iron-sulfur subunit: YSA_08439; succinate dehydrogenase cytochrome b subunit: YSA_08434; succinate dehydrogenase membrane anchor subunit: YSA_08435.
7) Fumarate <=> (S)-Malate. (S)-Malate <=> Fumarate + H2O (R01082, EC 4.2.1.2). Catalysed by fumarate hydratase, class I: YSA_06885; fumarate hydratase, class II: YSA_02264, YSA_06982.
8) (S)-Malate <=> Oxaloacetate. (S)-Malate + NAD+ <=> Oxaloacetate + NADH + H+ (R00342, EC 1.1.1.37). Catalysed by malate dehydrogenase: YSA_06385. Alternatively: (S)-Malate + Quinone <=> Oxaloacetate + Hydroquinone (R00361, EC 1.1.5.4). Catalysed by malate dehydrogenase (quinone): YSA_06568, YSA_07687, YSA_10068.

[Reaction sequence 7]
1) Naphthalene <=> cis-1,2-Dihydronaphthalene-1,2-diol. Naphthalene + Oxygen + NADH + H+ <=> cis-1,2-Dihydronaphthalene-1,2-diol + NAD+ (R02968, EC 1.14.12.12). Catalysed by naphthalene 1,2-dioxygenase ferredoxin component: nahAb (ND054); naphthalene 1,2-dioxygenase subunit alpha: nahAc (ND055); naphthalene 1,2-dioxygenase subunit beta: nahAd (ND056); naphthalene 1,2-dioxygenase ferredoxin reductase component: nahAa (ND053).
2) cis-1,2-Dihydronaphthalene-1,2-diol <=> Naphthalene-1,2-diol. cis-1,2-Dihydronaphthalene-1,2-diol + NAD+ <=> Naphthalene-1,2-diol + NADH + H+ (R04115, EC 1.3.1.29). Catalysed by cis-1,2-dihydro-1,2-dihydroxynaphthalene/dibenzothiophene dihydrodiol dehydrogenase: nahB (ND057).
3) Naphthalene-1,2-diol <=> 2-Hydroxychromene-2-carboxylate. Naphthalene-1,2-diol + Oxygen <=> 2-Hydroxychromene-2-carboxylate (R04117, EC 1.13.11.56). Catalysed by 1,2-dihydroxynaphthalene dioxygenase: nahC (ND059).
4) 2-Hydroxychromene-2-carboxylate <=> trans-o-Hydroxybenzylidenepyruvate. trans-o-Hydroxybenzylidenepyruvate <=> 2-Hydroxychromene-2-carboxylate (R05137, EC 5.99.1.4). Catalysed by 2-hydroxychromene-2-carboxylate isomerase: nahD (ND062).
5) trans-o-Hydroxybenzylidenepyruvate <=> Salicylaldehyde. Salicylaldehyde + Pyruvate <=> trans-o-Hydroxybenzylidenepyruvate + H2O (R05136, EC 4.1.2.45). Catalysed by trans-o-hydroxybenzylidenepyruvate hydratase-aldolase: nahE (ND061).
6) Salicylaldehyde <=> Salicylate. Salicylaldehyde + NAD+ + H2O <=> Salicylate + NADH + H+ (R02941, EC 1.2.1.65). Catalysed by salicylaldehyde dehydrogenase: nahF (ND058).

[Reaction sequence 8]
1) Nicotinate <=> 6-Hydroxynicotinate. Nicotinate + H2O + 2 Ferricytochrome <=> 6-Hydroxynicotinate + 2 Ferrocytochrome + 2 H+ (R09473, EC 1.17.2.1). Catalysed by nicotinate dehydrogenase subunit A: YSA_08961; nicotinate dehydrogenase subunit B: YSA_08959.
2) 6-Hydroxynicotinate <=> 2,5-Dihydroxypyridine. 6-Hydroxynicotinate + NADH + Oxygen + H+ <=> 2,5-Dihydroxypyridine + NAD+ + CO2 + H2O (R08764, EC 1.14.13.114). Catalysed by 6-hydroxynicotinate 3-monooxygenase: YSA_08966.
3) 2,5-Dihydroxypyridine <=> N-Formylmaleamic acid. 2,5-Dihydroxypyridine + Oxygen <=> N-Formylmaleamic acid (R09125, EC 1.13.11.9). Catalysed by 2,5-dihydroxypyridine 5,6-dioxygenase: YSA_08963.
4) N-Formylmaleamic acid <=> Maleamate. N-Formylmaleamic acid + H2O <=> Maleamate + Formate (R09126, EC 3.5.1.106). Catalysed by N-formylmaleamate deformylase: YSA_08969.
5) Maleamate <=> Maleic acid. Maleic acid + Ammonia <=> Maleamate + H2O (R03540, EC 3.5.1.107). Catalysed by maleamate amidohydrolase: YSA_08973.
6) Maleic acid <=> Fumarate (R01087, EC 5.2.1.1). Catalysed by maleate isomerase: YSA_08971.

[Reaction sequence 9]
1) beta-D-Glucose 6-phosphate <=> D-Glucono-1,5-lactone 6-phosphate. Reaction R02736 (YSA_04938, YSA_07124, YSA_08703), as in step 1 of reaction sequence 2.
2) D-Glucono-1,5-lactone 6-phosphate <=> 6-Phospho-D-gluconate. Reaction R02035 (YSA_07125, YSA_01743), as in step 2 of reaction sequence 2.
3) 6-Phospho-D-gluconate <=> 2-Dehydro-3-deoxy-6-phospho-D-gluconate. 6-Phospho-D-gluconate <=> 2-Dehydro-3-deoxy-6-phospho-D-gluconate + H2O (R02036, EC 4.2.1.12). Catalysed by phosphogluconate dehydratase: YSA_07100.
4) 2-Dehydro-3-deoxy-6-phospho-D-gluconate <=> D-Glyceraldehyde 3-phosphate + Pyruvate (R05605, EC 4.1.2.14). Catalysed by 2-dehydro-3-deoxyphosphogluconate aldolase / (4S)-4-hydroxy-2-oxoglutarate aldolase: YSA_07127.

[Reaction sequence 10]
1) Sulfate <=> Adenylyl sulfate. ATP + Sulfate <=> Diphosphate + Adenylyl sulfate (R00529, EC 2.7.7.4). Catalysed by bifunctional enzyme CysN/CysC: YSA_03056; sulfate adenylyltransferase subunit 2: YSA_03057.
2) Adenylyl sulfate <=> 3'-Phosphoadenylyl sulfate. ATP + Adenylyl sulfate <=> ADP + 3'-Phosphoadenylyl sulfate (R00509, EC 2.7.1.25). Catalysed by bifunctional enzyme CysN/CysC: YSA_03056.
3) 3'-Phosphoadenylyl sulfate <=> Sulfite. Thioredoxin + 3'-Phosphoadenylyl sulfate <=> Thioredoxin disulfide + Sulfite + Adenosine 3',5'-bisphosphate (R02021, EC 1.8.4.8). Catalysed by phosphoadenosine phosphosulfate reductase: YSA_01171.
4) Sulfite <=> Hydrogen sulfide. Hydrogen sulfide + 3 NADP+ + 3 H2O <=> Sulfite + 3 NADPH + 3 H+ (R00858, EC 1.8.1.2). Catalysed by sulfite reductase (NADPH) flavoprotein alpha-component: YSA_02377, YSA_06804, YSA_10138; sulfite reductase (NADPH) hemoprotein beta-component: YSA_01088.

[Reaction sequence 11]
1) Catechol <=> cis,cis-Muconate. Catechol + Oxygen <=> cis,cis-Muconate (R00817, EC 1.13.11.1). Catalysed by catechol 1,2-dioxygenase: catA (ND015), YSA_09465, YSA_10654, YSA_10930.
2) cis,cis-Muconate <=> (S)-5-Oxo-2,5-dihydrofuran-2-acetate (R06989, EC 5.5.1.1). Catalysed by muconate cycloisomerase: YSA_09461, YSA_10925.
3) (S)-5-Oxo-2,5-dihydrofuran-2-acetate <=> 2-Oxo-2,3-dihydrofuran-5-acetate (R06990, EC 5.3.3.4). Catalysed by muconolactone D-isomerase: YSA_09463, YSA_10927, YSA_10964.
4) 2-Oxo-2,3-dihydrofuran-5-acetate <=> 3-Oxoadipate. 2-Oxo-2,3-dihydrofuran-5-acetate + H2O <=> 3-Oxoadipate (R02991, EC 3.1.1.24). Catalysed by 3-oxoadipate enol-lactonase: YSA_02899, YSA_07821, YSA_10980.

[Reaction sequence 12]
1) Ectoine <=> N(alpha)-Acetyl-L-2,4-diaminobutyrate. Ectoine + H2O <=> N(alpha)-Acetyl-L-2,4-diaminobutyrate (R09800, EC 3.5.4.44). Catalysed by ectoine hydrolase: YSA_00599.
2) N(alpha)-Acetyl-L-2,4-diaminobutyrate <=> L-2,4-Diaminobutanoate. N(alpha)-Acetyl-L-2,4-diaminobutyrate + H2O <=> L-2,4-Diaminobutanoate + Acetate (R09801, EC 3.5.1.125). Catalysed by N2-acetyl-L-2,4-diaminobutanoate deacetylase: YSA_00597.
3) L-2,4-Diaminobutanoate <=> L-Aspartate 4-semialdehyde. L-Glutamate + L-Aspartate 4-semialdehyde <=> 2-Oxoglutarate + L-2,4-Diaminobutanoate (R06977, EC 2.6.1.76). Catalysed by diaminobutyrate-2-oxoglutarate transaminase: YSA_08391; L-2,4-diaminobutyrate transaminase: YSA_00591.
4) L-Aspartate 4-semialdehyde <=> L-Aspartate. L-Aspartate 4-semialdehyde + NAD+ + H2O <=> L-Aspartate + NADH + H+ (R09805, EC 1.2.1.-). Catalysed by aspartate-semialdehyde dehydrogenase: YSA_00594.

[Reaction sequence 13 (genes listed for only part of it)]
1) CO2 + D-Ribulose 1,5-bisphosphate <=> 3-Phospho-D-glycerate. Reaction R00024. No gene is listed for this step.
2) 3-Phospho-D-glycerate <=> 3-Phospho-D-glyceroyl phosphate. ATP + 3-Phospho-D-glycerate <=> ADP + 3-Phospho-D-glyceroyl phosphate (R01512, EC 2.7.2.3). Catalysed by phosphoglycerate kinase: YSA_04022.
3) 3-Phospho-D-glyceroyl phosphate <=> D-Glyceraldehyde 3-phosphate. D-Glyceraldehyde 3-phosphate + Orthophosphate + NAD+ <=> 3-Phospho-D-glyceroyl phosphate + NADH + H+ (R01061, EC 1.2.1.12). Catalysed by glyceraldehyde 3-phosphate dehydrogenase (phosphorylating): YSA_01477, YSA_07098.
4) D-Glyceraldehyde 3-phosphate <=> Glycerone phosphate (R01015, EC 5.3.1.1). Catalysed by triosephosphate isomerase (TIM): YSA_03395.
5) D-Glyceraldehyde 3-phosphate + Glycerone phosphate <=> D-Fructose 1,6-bisphosphate. D-Fructose 1,6-bisphosphate <=> Glycerone phosphate + D-Glyceraldehyde 3-phosphate (R01068, EC 4.1.2.13). Catalysed by fructose-bisphosphate aldolase, class II: YSA_04016.
6) D-Fructose 1,6-bisphosphate <=> D-Fructose 6-phosphate. D-Fructose 1,6-bisphosphate + H2O <=> D-Fructose 6-phosphate + Orthophosphate (R00762, EC 3.1.3.11). Catalysed by fructose-1,6-bisphosphatase I: YSA_04183.
7) D-Fructose 6-phosphate + D-Glyceraldehyde 3-phosphate <=> D-Erythrose 4-phosphate + D-Xylulose 5-phosphate. Reaction R01067 (YSA_04026, YSA_04973, YSA_04975), as in step 8 of reaction sequence 2.
8) D-Erythrose 4-phosphate + Glycerone phosphate <=> Sedoheptulose 1,7-bisphosphate. Sedoheptulose 1,7-bisphosphate <=> Glycerone phosphate + D-Erythrose 4-phosphate (R01829, EC 4.1.2.13). Catalysed by fructose-bisphosphate aldolase, class II: YSA_04016.
9) From the product of step 7: D-Erythrose 4-phosphate + D-Fructose 6-phosphate <=> Sedoheptulose 7-phosphate + D-Glyceraldehyde 3-phosphate. Reaction R08575 (YSA_01447), as in step 7 of reaction sequence 2.
10) From the product of step 8: Sedoheptulose 1,7-bisphosphate <=> Sedoheptulose 7-phosphate. Reaction R01845. No gene is listed for this step.
11) Sedoheptulose 7-phosphate + D-Glyceraldehyde 3-phosphate <=> D-Ribose 5-phosphate + D-Xylulose 5-phosphate. Reaction R01641 (YSA_04026, YSA_04973, YSA_04975), as in step 6 of reaction sequence 2.
12) D-Ribose 5-phosphate <=> D-Ribulose 5-phosphate. Reaction R01056 (YSA_04428), as in step 5 of reaction sequence 2.
13) From the product of step 11: D-Xylulose 5-phosphate <=> D-Ribulose 5-phosphate. Reaction R01529 (YSA_05841), as in step 4 of reaction sequence 2.
14) D-Ribulose 5-phosphate <=> D-Ribulose 1,5-bisphosphate. Reaction R01523. No gene is listed for this step.

[Reaction sequence 14 (genes listed for only part of it)]
1) Acetyl-CoA <=> Pyruvate. Reaction R01196 or R10866. No gene is listed for this step.
2) Pyruvate <=> Phosphoenolpyruvate. ATP + Pyruvate + H2O <=> AMP + Phosphoenolpyruvate + Orthophosphate (R00199, EC 2.7.9.2). Catalysed by pyruvate, water dikinase: YSA_01620.
3) Phosphoenolpyruvate <=> Oxaloacetate. Orthophosphate + Oxaloacetate <=> H2O + Phosphoenolpyruvate + CO2 (R00345, EC 4.1.1.31). Catalysed by phosphoenolpyruvate carboxylase: YSA_02639.
Alternative to steps 2-3: Pyruvate <=> Oxaloacetate. ATP + Pyruvate + HCO3- <=> ADP + Orthophosphate + Oxaloacetate (R00344, EC 6.4.1.1). Catalysed by pyruvate carboxylase subunit A: YSA_04929; pyruvate carboxylase subunit B: YSA_04928.
4) Oxaloacetate <=> (S)-Malate. Reaction R00342 (YSA_06385), as in step 8 of reaction sequence 6.
5) (S)-Malate <=> Fumarate. Reaction R01082 (YSA_06885, YSA_02264, YSA_06982), as in step 7 of reaction sequence 6.
6) Fumarate <=> Succinate. Reaction R02164 (YSA_08437, YSA_08439, YSA_08434, YSA_08435), as in step 6 of reaction sequence 6.
7) Succinate <=> Succinyl-CoA. ATP + Succinate + CoA <=> ADP + Orthophosphate + Succinyl-CoA (R00405, EC 6.2.1.5). Catalysed by succinyl-CoA synthetase alpha subunit: YSA_08447; succinyl-CoA synthetase beta subunit: YSA_08445.
8) Succinyl-CoA <=> 2-Oxoglutarate. Reaction R01197. No gene is listed for this step.
9) 2-Oxoglutarate <=> Isocitrate. Isocitrate + NADP+ <=> 2-Oxoglutarate + CO2 + NADPH + H+ (R00267, EC 1.1.1.42). Catalysed by isocitrate dehydrogenase: YSA_08745, YSA_08749.
10) Isocitrate <=> cis-Aconitate. Isocitrate <=> cis-Aconitate + H2O (R01900, EC 4.2.1.3). Catalysed by aconitate hydratase 2 / 2-methylisocitrate dehydratase: YSA_01150; aconitate hydratase A / 2-methylisocitrate dehydratase: YSA_01552.
11) cis-Aconitate <=> Citrate. Citrate <=> cis-Aconitate + H2O (R01325, EC 4.2.1.3). Catalysed by aconitate hydratase 2 / 2-methylisocitrate dehydratase: YSA_01150; aconitate hydratase A / 2-methylisocitrate dehydratase: YSA_01552.
12) Citrate <=> (3S)-Citryl-CoA. Reaction R01322. No gene is listed for this step.
13) (3S)-Citryl-CoA <=> Oxaloacetate + Acetyl-CoA. Reaction R00354. No gene is listed for this step.

[Reaction sequence 15]
1) Phenylacetic acid <=> Phenylacetyl-CoA. ATP + Phenylacetic acid + CoA <=> AMP + Diphosphate + Phenylacetyl-CoA (R02539, EC 6.2.1.30). Catalysed by phenylacetate-CoA ligase: YSA_10788.
2) Phenylacetyl-CoA <=> 2-(1,2-Epoxy-1,2-dihydrophenyl)acetyl-CoA. Phenylacetyl-CoA + Oxygen + NADPH + H+ <=> 2-(1,2-Epoxy-1,2-dihydrophenyl)acetyl-CoA + H2O + NADP+ (R09838, EC 1.14.13.149). Catalysed by ring-1,2-phenylacetyl-CoA epoxidase subunit PaaA: YSA_10784; ring-1,2-phenylacetyl-CoA epoxidase subunit PaaB: YSA_10783; ring-1,2-phenylacetyl-CoA epoxidase subunit PaaC: YSA_10782; ring-1,2-phenylacetyl-CoA epoxidase subunit PaaD: YSA_10781; ring-1,2-phenylacetyl-CoA epoxidase subunit PaaE: YSA_10779.
3) 2-(1,2-Epoxy-1,2-dihydrophenyl)acetyl-CoA <=> 2-Oxepin-2(3H)-ylideneacetyl-CoA (R09837, EC 5.3.3.18). Catalysed by 2-(1,2-epoxy-1,2-dihydrophenyl)acetyl-CoA isomerase: YSA_09428, YSA_10795.
4) 2-Oxepin-2(3H)-ylideneacetyl-CoA <=> 3-Oxo-5,6-dehydrosuberyl-CoA semialdehyde. 2-Oxepin-2(3H)-ylideneacetyl-CoA + H2O <=> 3-Oxo-5,6-dehydrosuberyl-CoA semialdehyde (R09836, EC 3.3.2.12). Catalysed by oxepin-CoA hydrolase / 3-oxo-5,6-dehydrosuberyl-CoA semialdehyde dehydrogenase: YSA_10772.
5) 3-Oxo-5,6-dehydrosuberyl-CoA semialdehyde <=> 3-Oxo-5,6-dehydrosuberyl-CoA. 3-Oxo-5,6-dehydrosuberyl-CoA semialdehyde + NADP+ + H2O <=> 3-Oxo-5,6-dehydrosuberyl-CoA + NADPH + H+ (R09820, EC 1.2.1.91). Catalysed by oxepin-CoA hydrolase / 3-oxo-5,6-dehydrosuberyl-CoA semialdehyde dehydrogenase: YSA_10772.
6) 3-Oxo-5,6-dehydrosuberyl-CoA <=> 5-Carboxy-2-pentenoyl-CoA. 3-Oxo-5,6-dehydrosuberyl-CoA + CoA <=> 5-Carboxy-2-pentenoyl-CoA + Acetyl-CoA (R09839, EC 2.3.1.223). Catalysed by 2-(1,2-epoxy-1,2-dihydrophenyl)acetyl-CoA isomerase: YSA_09428, YSA_10795.
7) 5-Carboxy-2-pentenoyl-CoA <=> (3S)-3-Hydroxyadipyl-CoA. 5-Carboxy-2-pentenoyl-CoA + H2O <=> (3S)-3-Hydroxyadipyl-CoA (R06942, EC 4.2.1.17). Catalysed by enoyl-CoA hydratase: YSA_01349, YSA_10797; 3-hydroxyacyl-CoA dehydrogenase / enoyl-CoA hydratase / 3-hydroxybutyryl-CoA epimerase / enoyl-CoA isomerase: YSA_01503.
8) (3S)-3-Hydroxyadipyl-CoA <=> 3-Oxoadipyl-CoA. (3S)-3-Hydroxyadipyl-CoA + NAD+ <=> 3-Oxoadipyl-CoA + NADH + H+ (R06941, EC 1.1.1.157, 1.1.1.35). Catalysed by 3-hydroxybutyryl-CoA dehydrogenase: YSA_09374, YSA_10793; 3-hydroxyacyl-CoA dehydrogenase / enoyl-CoA hydratase / 3-hydroxybutyryl-CoA epimerase / enoyl-CoA isomerase: YSA_01503.
9) 3-Oxoadipyl-CoA <=> Succinyl-CoA. Succinyl-CoA + Acetyl-CoA <=> CoA + 3-Oxoadipyl-CoA (R00829, EC 2.3.1.16, 2.3.1.174). Catalysed by acetyl-CoA acyltransferase: YSA_01683, YSA_01501; 3-oxoadipyl-CoA thiolase: YSA_02904, YSA_10790.

[Reaction sequence 16 (genes listed for only part of it)]
1) Glycine <=> L-Serine. 5,10-Methylenetetrahydrofolate + Glycine + H2O <=> Tetrahydrofolate + L-Serine (R00945, EC 2.1.2.1). Catalysed by glycine hydroxymethyltransferase: YSA_05657, YSA_06408.
2) L-Serine <=> Hydroxypyruvate. Reaction R00588. No gene is listed for this step.

Name of this pathway: Microbial metabolism in diverse environments - Pseudomonas putida ND6
KEGG pathway ppi01120
Class: Pathway map
